D-Alanine metabolism in Staphylococcus aureus subsp. aureus 71193
Subsystem of Path2Models BMID000000142609, a genome-scale metabolic model of Staphylococcus aureus subsp. aureus 71193. It holds 4 reactions and 6 genes.
The model assigns no subsystems; reactions are grouped by the KEGG pathway of their KEGG reaction, so a group may be only a fragment of its pathway. Arrows are two-way because the pipeline did not curate directions.

1. D-alanine:D-alanine ligase (ADP-forming) (MNXR614_i), EC 6.3.2.4
   H(+) + D-alanyl-D-alanine + ADP + phosphate ⇌ 2 D-alanine zwitterion + ATP  (intracellular)
   Genes: ST398NM01_2124

2. D-Alanine:2-oxoglutarate aminotransferase (MNXR629_i), EC 2.6.1.21
   pyruvate + D-glutamate ⇌ D-alanine zwitterion + 2-oxoglutarate  (intracellular)
   Genes: ST398NM01_1803

3. alanine racemase (MNXR626_i), EC 5.1.1.1
   D-alanine zwitterion ⇌ L-alanine zwitterion  (intracellular)
   Genes: ST398NM01_1400 or ST398NM01_2111

4. D-Alanine:poly(ribitol phosphate) ligase (AMP-forming) (MNXR6700_i), EC 6.1.1.13
   H(+) + diphosphate(3-) + AMP + O-D-alanyl-poly(ribitol phosphate) ⇌ D-alanine zwitterion + poly(ribitol phosphate) + ATP  (intracellular)
   Genes: ST398NM01_0915 or ST398NM01_0917